AGORA2 Bacillus cereus H3081 97: Fatty acid biosynthesis
Organism: Bacillus cereus H3081 97
3 reactions and 2 genes.

1. 3-Hydroxy-OPC4-CoA :NAD+ Oxidoreductase (HOPC4OR)
   3-Hydroxy-OPC4-CoA + NAD+ ⇌ 3-Oxo-OPC4-CoA + H+ + NADH  (cytosol)
   Genes: BCH308197_RS15025 or WP_000486346.1

2. 3-Hydroxy-OPC6-CoA:NAD+ Oxidoreductase (HOPC6OR)
   3-Hydroxy-OPC6-CoA + NAD+ ⇌ 3-Oxo-OPC6-CoA + H+ + NADH  (cytosol)
   Genes: BCH308197_RS15025 or WP_000486346.1

3. 3-Hydroxy-OPC8-CoA:NAD+ Oxidoreductase (HOPC8OR)
   3-Hydroxy-OPC8-CoA + NAD+ ⇌ 3-Oxo-OPC8-CoA + H+ + NADH  (cytosol)
   Genes: BCH308197_RS15025 or WP_000486346.1